Chloroalkane and chloroalkene degradation in Francisella tularensis subsp. tularensis str. SCHU S4 substr. NR-28534
Subsystem of 1341656.4 (emmamglass/Bacterial_Pathogens_GENRE_Database), a genome-scale metabolic model of Francisella tularensis subsp. tularensis str. SCHU S4 substr. NR-28534. It holds 8 reactions and 6 genes.
The model file names no subsystems; reactions are grouped by the subsystem or pathway that their identifiers have in BiGG, VMH, KEGG or MetaCyc, so a group may be only a fragment of its pathway.
Identifiers like dia:Dtpsy_1592 are KEGG genes, often of other species, which seem to stand in for this genome's matching genes.

1. cis-1,3-Dichloropropene chlorohydrolase, EC 3.8.1.5
   cis-1,3-Dichloropropene + H2O <-> H+ + Cl- + cis-3-Chloro-2-propene-1-ol  (cytosol)
   Genes: dia:Dtpsy_1592

2. 1,2-Dichloroethane halidohydrolase, EC 3.8.1.5
   Dutch liquid + H2O <-> 2-Chloroethanol + H+ + Cl-  (cytosol)
   Genes: dia:Dtpsy_1592

3. trans-1,3-Dichloropropene chlorohydrolase, EC 3.8.1.5
   trans-1,3-Dichloropropene + H2O <-> trans-3-Chloro-2-propene-1-ol + H+ + Cl-  (cytosol)
   Genes: dia:Dtpsy_1592

4. 2-Chloroethanol:Cytochrome C Oxidoreductase, EC 1.1.2.8
   Pyrroloquinoline-quinone + 2-Chloroethanol -> 2-Chloroethanal + PQQH2  (cytosol)
   Genes: mars:A8C75_12620

5. Chloroacetaldehyde:NAD+ oxidoreductase, EC 1.2.1.-, 1.2.1.3
   2-Chloroethanal + H2O + NAD <-> Chloroacetic acid + NADH + 2 H+  (cytosol)
   Genes: ftu:FTT_0552

6. cis-3-Chloro-2-propene-1-ol:NAD+ oxidoreductase, EC 1.1.1.1
   cis-3-Chloro-2-propene-1-ol + NAD <-> cis-3-Chloroallyl aldehyde + NADH + H+  (cytosol)
   Genes: ftm:FTM_0472 or ftq:RO31_1018

7. rxn06890, EC 1.2.1.3
   H2O + cis-3-Chloroallyl aldehyde -> cis-3-Chloroacrylic acid + 3 H+  (cytosol)
   Genes: ftu:FTT_0552

8. Reduced Ferredoxin:Acetylene Oxidoreductase (Atp-Hydrolysing), EC 1.18.6.1
   Ethyne + H2O + ATP + H+ + Reducedferredoxin <-> Ethylene + ADP + Phosphate + Oxidizedferredoxin  (cytosol)
   Genes: blab:EYS05_10065